Path2Models BMID000000140428: Purine metabolism
Organism: Brucella melitensis biotype 1 (strain 16M / ATCC 23456 / NCTC 10094)
87 reactions and 69 genes.
The model assigns no subsystems; reactions are grouped by the KEGG pathway of their KEGG reaction, so a group may be only a fragment of its pathway. Arrows are two-way because the pipeline did not curate directions.

1. ATP:pyruvate 2-O-phosphotransferase (MNXR4545_i), EC 2.7.1.40
   pyruvate + ATP <=> H(+) + ADP + phosphoenolpyruvate  (intracellular)
   Genes: pyk or ndk

2. GTP:pyruvate 2-O-phosphotransferase (MNXR59149_i), EC 2.7.1.40
   H(+) + pyruvate + GTP <=> H(+) + GDP(2-) + phosphoenolpyruvate  (intracellular)
   Genes: pyk or ndk

3. 2'-Deoxyguanosine 5'-diphosphate:oxidized-thioredoxin 2'-oxidoreductase (MNXR55888_i), EC 1.17.4.1
   thioredoxin + GDP(2-) <=> thioredoxin disulfide + H2O + dGDP  (intracellular)
   Genes: BME_RS04690 or nrdF or nrdE

4. ATP:dGMP phosphotransferase (MNXR55214_i), EC 2.7.4.12, 2.7.4.8
   dGDP + ADP <=> ATP + dGMP(2-)  (intracellular)
   Genes: gmk

5. 2'-Deoxyguanosine 5'-monophosphate phosphohydrolase (MNXR3881_i), EC 3.1.3.2, 3.1.3.31, 3.1.3.5, 3.1.3.6, 3.6.1.11
   H2O + dGMP(2-) <=> 2'-deoxyguanosine + phosphate  (intracellular)
   Genes: surE

6. dGTP triphosphohydrolase (MNXR3905_i), EC 3.1.5.1
   H2O + dGTP(3-) <=> H(+) + triphosphate(4-) + 2'-deoxyguanosine  (intracellular)
   Genes: BME_RS05470

7. ATP:deoxyguanosine 5'-phosphotransferase (MNXR1527_i), EC 2.7.1.113, 2.7.1.74
   H(+) + dGMP(2-) + ADP <=> ATP + 2'-deoxyguanosine  (intracellular)
   Genes: surE

8. 2'-Deoxyguanosine 5'-triphosphate diphosphohydrolase (MNXR3894_i), EC 3.5.4.25, 3.6.1.-, 3.6.1.19, 3.6.1.23, 3.6.1.55, 3.6.1.56
   H2O + dGTP(3-) <=> H(+) + diphosphate(3-) + dGMP(2-)  (intracellular)
   Genes: rdgB

9. 5-phosphoribosylamine:diphosphate phospho-alpha-D-ribosyltransferase (glutamate-amidating) (MNXR55597_i), EC 2.4.2.14
   H2O + L-glutamine zwitterion + 5-phosphoribosyl diphosphate <=> diphosphate(3-) + 5-phosphonato-D-ribosylaminium(1-) + L-glutamate  (intracellular)
   Genes: purF

10. Xanthosine-5'-phosphate:L-glutamine amido-ligase (AMP-forming) (MNXR32727_i), EC 6.3.4.1, 6.3.5.2
   H2O + 5'-xanthylate(2-) + ATP + L-glutamine zwitterion <=> 2 H(+) + diphosphate(3-) + GMP(3-) + AMP + L-glutamate  (intracellular)
   Genes: guaA

11. 5'-Phosphoribosylformylglycinamide:L-glutamine amido-ligase (ADP-forming) (MNXR55855_i), EC 6.3.5.3
   H2O + ATP + L-glutamine zwitterion + N(2)-formyl-N(1)-(5-phospho-D-ribosyl)glycinamide(2-) <=> H(+) + 2-(Formamido)-N1-(5-prime-phosphoribosyl)acetamidine + ADP + L-glutamate + phosphate  (intracellular)
   Genes: purS or purQ or purL

12. 2-(Formamido)-N1-(5-phosphoribosyl)acetamidine cyclo-ligase (ADP-forming) (MNXR55853_i), EC 6.3.3.1
   H(+) + ATP + 2-(Formamido)-N1-(5-prime-phosphoribosyl)acetamidine <=> H(+) + 5-amino-1-(5-phosphonato-D-ribosyl)imidazol-3-ium + ADP + phosphate  (intracellular)
   Genes: purM

13. 5-amino-1-(5-phospho-D-ribosyl)imidazole:carbon-dioxide ligase (ADP-forming) (MNXR590_i), EC 6.3.4.18
   2 H(+) + 5-carboxylatoamino-1-(5-O-phosphonato-D-ribosyl)imidazole(3-) + ADP + phosphate <=> ATP + 5-amino-1-(5-phosphonato-D-ribosyl)imidazol-3-ium + bicarbonate  (intracellular)
   Genes: BME_RS01435

14. Xanthosine-5'-phosphate:ammonia ligase (AMP-forming) (MNXR2788_i), EC 6.3.4.1, 6.3.5.2
   2 H(+) + diphosphate(3-) + GMP(3-) + AMP <=> NH4(+) + 5'-xanthylate(2-) + ATP  (intracellular)
   Genes: guaA

15. Ureidoglycine aminohydrolase (MNXR59879_i), EC 3.5.3.-, 3.5.3.9
   H2O + (S)-2-ureidoglycine <=> NH4(+) + (-)-ureidoglycolate  (intracellular)
   Genes: BME_RS07870

16. Adenine aminohydrolase (MNXR473_i), EC 3.5.4.2
   H(+) + adenine + H2O <=> NH4(+) + hypoxanthine  (intracellular)
   Genes: ade

17. IMP:diphosphate phospho-D-ribosyltransferase (MNXR55640_i), EC 2.4.2.8
   hypoxanthine + 5-phosphoribosyl diphosphate <=> diphosphate(3-) + IMP(2-)  (intracellular)
   Genes: hpt

18. IMP:L-aspartate ligase (GDP-forming) (MNXR54990_i), EC 6.3.4.4
   H(+) + IMP(2-) + L-aspartate(1-) + GTP <=> 2 H(+) + GDP(2-) + N(6)-(1,2-dicarboxylatoethyl)-AMP(4-) + phosphate  (intracellular)
   Genes: BME_RS01705

19. N6-(1,2-dicarboxyethyl)AMP AMP-lyase (fumarate-forming) (MNXR514_i), EC 4.3.2.2
   AMP + fumarate(2-) <=> N(6)-(1,2-dicarboxylatoethyl)-AMP(4-)  (intracellular)
   Genes: purB

20. ATP:GMP phosphotransferase (MNXR55568_i), EC 2.7.4.8
   H(+) + GMP(3-) + ATP <=> GDP(2-) + ADP  (intracellular)
   Genes: gmk

21. guanosine-3',5'-bis(diphosphate) 3'-diphosphohydrolase (MNXR55843_i), EC 3.1.7.2
   H(+) + guanosine 3',5'-bis(diphosphate) + H2O <=> diphosphate(3-) + GDP(2-)  (intracellular)
   Genes: BME_RS06515

22. polyribonucleotide:phosphate guanylyltransferase (MNXR59154_i), EC 2.7.7.8
   A 3'-phosphopolynucleotide + phosphate <=> GDP(2-) + A 3'-phosphopolynucleotide  (intracellular)
   Genes: pnp

23. polyribonucleotide:phosphate adenylyltransferase (MNXR59152_i), EC 2.7.7.8
   A 3'-phosphopolynucleotide + phosphate <=> A 3'-phosphopolynucleotide + ADP  (intracellular)
   Genes: pnp

24. ATP:polynucleotide adenylyltransferase (MNXR59150_i), EC 2.7.7.19, 2.7.7.48, 2.7.7.6
   ATP + A 3'-phosphopolynucleotide <=> diphosphate(3-) + A 3'-phosphopolynucleotide  (intracellular)
   Genes: rpoB or rpoC or BME_RS03900 or rpoZ

25. GTP:RNA guanylyltransferase (DNA-directed) (MNXR59156_i), EC 2.7.7.48, 2.7.7.6
   A 3'-phosphopolynucleotide + GTP <=> diphosphate(3-) + A 3'-phosphopolynucleotide  (intracellular)
   Genes: rpoB or rpoC or BME_RS03900 or rpoZ

26. Deoxyadenosine 5'-triphosphate:DNA deoxynucleotidyltransferase (DNA-directed) (MNXR14582_i), EC 2.7.7.7
   diphosphate(3-) + DNA <=> dATP + DNA  (intracellular)
   Genes: holA or BME_RS04925 or dnaE or BME_RS06345 or polA or BME_RS09455 or dnaN or dnaQ or BME_RS11615 or BME_RS13360

27. ATP:dADP phosphotransferase (MNXR55765_i), EC 2.7.4.6
   ATP + dADP <=> dATP + ADP  (intracellular)
   Genes: ndk or pyk

28. dATP:pyruvate 2-O-phosphotransferase (MNXR59224_i), EC 2.7.1.40
   pyruvate + dATP <=> H(+) + dADP + phosphoenolpyruvate  (intracellular)
   Genes: pyk or ndk

29. 2'-Deoxyadenosine 5'-diphosphate:oxidized-thioredoxin 2'-oxidoreductase (MNXR55886_i), EC 1.17.4.1
   thioredoxin + ADP <=> thioredoxin disulfide + H2O + dADP  (intracellular)
   Genes: BME_RS04690 or nrdF or nrdE

30. ATP:dAMP phosphotransferase (MNXR55198_i), EC 2.7.4.11, 2.7.4.3
   dADP + ADP <=> ATP + dAMP  (intracellular)
   Genes: BME_RS03885 or BME_RS06180

31. 2'-Deoxyadenosine 5'-monophosphate phosphohydrolase (MNXR3879_i), EC 3.1.3.5
   H2O + dAMP <=> 2'-deoxyadenosine + phosphate  (intracellular)
   Genes: surE

32. ATP:deoxyadenosine 5'-phosphotransferase (MNXR1405_i), EC 2.7.1.74, 2.7.1.76
   H(+) + dAMP + ADP <=> ATP + 2'-deoxyadenosine  (intracellular)
   Genes: surE

33. dGTP:pyruvate 2-O-phosphotransferase (MNXR59293_i), EC 2.7.1.40
   pyruvate + dGTP(3-) <=> H(+) + dGDP + phosphoenolpyruvate  (intracellular)
   Genes: pyk or ndk

34. ATP:dGDP phosphotransferase (MNXR55762_i), EC 2.7.4.6
   H(+) + ATP + dGDP <=> dGTP(3-) + ADP  (intracellular)
   Genes: ndk or pyk

35. Deoxyguanosine 5'-triphosphate:DNA deoxynucleotidyltransferase (DNA-directed) (MNXR14583_i), EC 2.7.7.7
   diphosphate(3-) + DNA <=> dGTP(3-) + DNA  (intracellular)
   Genes: holA or BME_RS04925 or dnaE or BME_RS06345 or polA or BME_RS09455 or dnaN or dnaQ or BME_RS11615 or BME_RS13360

36. AMP:diphosphate phospho-D-ribosyltransferase (MNXR54984_i), EC 2.4.2.7, 2.4.2.8
   adenine + 5-phosphoribosyl diphosphate <=> diphosphate(3-) + AMP  (intracellular)
   Genes: BME_RS02380

37. XMP:pyrophosphate phosphoribosyltransferase (MNXR56050_i), EC 2.4.2.22, 2.4.2.8
   9H-xanthine + 5-phosphoribosyl diphosphate <=> diphosphate(3-) + 5'-xanthylate(2-)  (intracellular)
   Genes: hpt or gpt

38. GMP:diphosphate 5-phospho-alpha-D-ribosyltransferase (MNXR55611_i), EC 2.4.2.22, 2.4.2.7, 2.4.2.8
   guanine + 5-phosphoribosyl diphosphate <=> diphosphate(3-) + GMP(3-)  (intracellular)
   Genes: hpt or gpt or BME_RS02380

39. Guanosine 5'-monophosphate phosphohydrolase (MNXR3882_i), EC 3.1.3.1, 3.1.3.2, 3.1.3.25, 3.1.3.31, 3.1.3.5, 3.1.3.6, 3.6.1.11
   guanosine + phosphate <=> GMP(3-) + H2O  (intracellular)
   Genes: surE

40. GTP diphosphohydrolase (diphosphate-forming) (MNXR3897_i), EC 3.5.4.25, 3.6.1.19, 3.6.1.55, 3.6.1.8, 3.6.1.9
   H2O + GTP <=> H(+) + diphosphate(3-) + GMP(3-)  (intracellular)
   Genes: mazG or rdgB

41. P1,P4-bis(5'-guanosyl)-tetraphosphate guanylylhydrolase (MNXR6659_i), EC 3.6.1.17
   2 H(+) + GMP(3-) + GTP <=> P(1),P(4)-bis(5'-guanosyl) tetraphosphate(4-) + H2O  (intracellular)
   Genes: BME_RS04685

42. ATP:sulfate adenylyltransferase (MNXR4764_i), EC 2.7.7.4
   H(+) + ATP + sulfate <=> diphosphate(3-) + adenosine 5'-phosphosulfate  (intracellular)
   Genes: cysN or cysD

43. ATP:adenylylsulfate 3'-phosphotransferase (MNXR513_i), EC 2.7.1.25
   H(+) + 3'-phosphoadenosine-5'-phosphosulfate + ADP <=> adenosine 5'-phosphosulfate + ATP  (intracellular)
   Genes: cysN or cysQ

44. Inosine 5'-triphosphate pyrophosphohydrolase (MNXR3904_i), EC 3.6.1.-, 3.6.1.19, 3.6.1.8
   H2O + ITP(3-) <=> H(+) + diphosphate(3-) + IMP(2-)  (intracellular)
   Genes: mazG or rdgB

45. Inosine 5'-monophosphate phosphohydrolase (MNXR3873_i), EC 3.1.3.1, 3.1.3.31, 3.1.3.5
   inosine + phosphate <=> IMP(2-) + H2O  (intracellular)
   Genes: surE

46. IMP:NAD+ oxidoreductase (MNXR3100_i), EC 1.1.1.205
   H(+) + NADH(2-) + 5'-xanthylate(2-) <=> IMP(2-) + H2O + NAD(+)  (intracellular)
   Genes: guaB

47. IMP 1,2-hydrolase (decyclizing) (MNXR3099_i), EC 2.1.2.3, 3.5.4.10
   IMP(2-) + H2O <=> 5-formamido-1-(5-phospho-D-ribosyl)imidazole-4-carboxamide(2-)  (intracellular)
   Genes: purH

48. 10-Formyltetrahydrofolate:5'-phosphoribosyl-5-amino-4-imidazolecarboxamide formyltransferase (MNXR588_i), EC 2.1.2.3
   10-formyltetrahydrofolate(2-) + 5-amino-1-(5-phospho-D-ribosyl)imidazole-4-carboxamide(2-) <=> 5-formamido-1-(5-phospho-D-ribosyl)imidazole-4-carboxamide(2-) + (6S)-5,6,7,8-tetrahydrofolate  (intracellular)
   Genes: purH or purN

49. 5-formaminoimidazole-4-carboxamide-1-beta-D-ribofuranosyl 5'-monophosphate synthetase (MNXR589_i), EC 6.3.4.-
   ATP + 5-amino-1-(5-phospho-D-ribosyl)imidazole-4-carboxamide(2-) + formate <=> 5-formamido-1-(5-phospho-D-ribosyl)imidazole-4-carboxamide(2-) + ADP + phosphate  (intracellular)
   Genes: purH

50. 10-Formyltetrahydrofolate:5'-phosphoribosylglycinamide formyltransferase (MNXR2551_i), EC 2.1.2.2
   H(+) + N(2)-formyl-N(1)-(5-phospho-D-ribosyl)glycinamide(2-) + (6S)-5,6,7,8-tetrahydrofolate <=> 10-formyltetrahydrofolate(2-) + N(1)-(5-phospho-D-ribosyl)glycinamide(1-)  (intracellular)
   Genes: purN or purH

51. 5-Phospho-D-ribosylamine:glycine ligase (ADP-forming) (MNXR4421_i), EC 6.3.4.13
   H(+) + N(1)-(5-phospho-D-ribosyl)glycinamide(1-) + ADP + phosphate <=> glycine + ATP + 5-phosphonato-D-ribosylaminium(1-)  (intracellular)
   Genes: purD

52. 5'-Inosinate phosphoribohydrolase (MNXR56494_i), EC 3.2.2.12
   hypoxanthine + D-ribose 5-phosphate <=> IMP(2-) + H2O  (intracellular)
   Genes: hpt

53. hypoxanthine:NAD+ oxidoreductase (MNXR3054_i), EC 1.1.1.204, 1.17.1.4
   H2O + hypoxanthine + NAD(+) <=> H(+) + NADH(2-) + 9H-xanthine  (intracellular)
   Genes: xdhB or xdhA

54. xanthine:NAD+ oxidoreductase (MNXR5348_i), EC 1.1.1.204, 1.17.1.4
   H(+) + NADH(2-) + 7,9-dihydro-1H-purine-2,6,8(3H)-trione <=> 9H-xanthine + H2O + NAD(+)  (intracellular)
   Genes: xdhB or xdhA

55. Guanine aminohydrolase (MNXR2844_i), EC 3.5.4.3
   H(+) + H2O + guanine <=> NH4(+) + 9H-xanthine  (intracellular)
   Genes: guaD

56. Urea amidohydrolase (MNXR5297_i), EC 3.5.1.5
   2 H(+) + urea + H2O <=> CO(2) + 2 NH4(+)  (intracellular)
   Genes: BME_RS03220 or BME_RS03225 or BME_RS03230 or ureC or BME_RS08230 or BME_RS08240

57. (S)-ureidoglycolate amidohydrolase (decarboxylating) (MNXR5248_i), EC 3.5.3.19
   2 H(+) + H2O + (-)-ureidoglycolate <=> CO(2) + 2 NH4(+) + glyoxylate  (intracellular)
   Genes: BME_RS07155

58. Xanthosine ribohydrolase (MNXR56361_i), EC 3.2.2.1
   H2O + xanthosine <=> 9H-xanthine + beta-D-ribose  (intracellular)
   Genes: BME_RS10620

59. Adenosine ribohydrolase (MNXR56080_i), EC 3.2.2.1, 3.2.2.7, 3.2.2.8
   H2O + adenosine <=> adenine + beta-D-ribose  (intracellular)
   Genes: BME_RS10620

60. Inosine ribohydrolase (MNXR56144_i), EC 3.2.2.1, 3.2.2.2, 3.2.2.8
   H2O + inosine <=> hypoxanthine + beta-D-ribose  (intracellular)
   Genes: BME_RS10620

61. Guanosine ribohydrolase (MNXR56161_i), EC 3.2.2.1, 3.2.2.2, 3.2.2.8
   H2O + guanosine <=> guanine + beta-D-ribose  (intracellular)
   Genes: BME_RS10620

62. Hypoxanthine:oxygen oxidoreductase (MNXR5351_i), EC 1.17.1.4, 1.17.3.2, 1.2.3.11
   H2O + hypoxanthine + dioxygen <=> 9H-xanthine + hydrogen peroxide  (intracellular)
   Genes: xdhB or xdhA

63. Xanthine:oxygen oxidoreductase (MNXR5352_i), EC 1.17.3.2
   hydrogen peroxide + 7,9-dihydro-1H-purine-2,6,8(3H)-trione <=> 9H-xanthine + H2O + dioxygen  (intracellular)
   Genes: xdhB or xdhA

64. AMP phosphoribohydrolase (MNXR55044_i), EC 3.2.2.4
   adenine + D-ribose 5-phosphate <=> AMP + H2O  (intracellular)
   Genes: BME_RS06635

65. Adenosine:phosphate alpha-D-ribosyltransferase (MNXR4522_i), EC 2.4.2.1, 2.4.2.28
   adenosine + phosphate <=> adenine + alpha-D-ribose 1-phosphate(2-)  (intracellular)
   Genes: BME_RS10620

66. D-Ribose 1,5-phosphomutase (MNXR55844_i), EC 5.4.2.2, 5.4.2.7
   alpha-D-ribose 1-phosphate(2-) <=> D-ribose 5-phosphate  (intracellular)
   Genes: BME_RS09350

67. ATP:D-ribose-5-phosphate diphosphotransferase (MNXR55861_i), EC 2.7.6.1
   H(+) + AMP + 5-phosphoribosyl diphosphate <=> ATP + D-ribose 5-phosphate  (intracellular)
   Genes: BME_RS02415

68. XTP pyrophosphohydrolase (MNXR3896_i), EC 3.6.1.-, 3.6.1.19
   H(+) + diphosphate(3-) + 5'-xanthylate(2-) <=> XTP(3-) + H2O  (intracellular)
   Genes: rdgB

69. P1,P4-Bis(5'-nucleosyl)-tetraphosphate nucleotidohydrolase (MNXR59404_i), EC 3.6.1.17
   H2O + XppppX <=> H(+) + XTP(3-) + 5'-xanthylate(2-)  (intracellular)
   Genes: BME_RS04685

70. Xanthosine 5'-phosphate phosphohydrolase (MNXR3872_i), EC 3.1.3.5
   H2O + 5'-xanthylate(2-) <=> xanthosine + phosphate  (intracellular)
   Genes: surE

71. ATP diphosphohydrolase (diphosphate-forming) (MNXR3901_i), EC 3.6.1.8, 6.5.1.1, 6.5.1.3
   H2O + ATP <=> H(+) + diphosphate(3-) + AMP  (intracellular)
   Genes: mazG

72. 2'-Deoxyinosine-5'-triphosphate pyrophosphohydrolase (MNXR55792_i), EC 3.6.1.-, 3.6.1.19
   dITP + H2O <=> H(+) + diphosphate(3-) + dIMP  (intracellular)
   Genes: rdgB

73. 1-(5'-Phosphoribosyl)-5-amino-4-imidazolecarboxamide:pyrophosphate phosphoribosyltransferase (MNXR54985_i), EC 2.4.2.7
   5-phosphoribosyl diphosphate + 5-amino-4-imidazolecarboxyamide <=> diphosphate(3-) + 5-amino-1-(5-phospho-D-ribosyl)imidazole-4-carboxamide(2-)  (intracellular)
   Genes: BME_RS02380

74. 1-(5'-Phosphoribosyl)-5-amino-4-(N-succinocarboxamide)-imidazole AMP-lyase (MNXR515_i), EC 4.3.2.2
   (2S)-2-[5-amino-1-(5-O-phosphonato-beta-D-ribosyl)imidazole-4-carboxamido]succinate <=> 5-amino-1-(5-phospho-D-ribosyl)imidazole-4-carboxamide(2-) + fumarate(2-)  (intracellular)
   Genes: purB

75. ATP:GDP phosphotransferase (MNXR55757_i), EC 2.7.4.6, 2.7.4.8
   H(+) + GTP + ADP <=> ATP + GDP(2-)  (intracellular)
   Genes: ndk or pyk

76. 1-(5-Phosphoribosyl)-5-amino-4-carboxyimidazole:L-aspartate ligase (ADP-forming) (MNXR4425_i), EC 6.3.2.6
   H(+) + (2S)-2-[5-amino-1-(5-O-phosphonato-beta-D-ribosyl)imidazole-4-carboxamido]succinate + ADP + phosphate <=> ATP + L-aspartate(1-) + 5-amino-1-(5-phosphonato-D-ribosyl)imidazole-4-carboxylate  (intracellular)
   Genes: purC

77. 5-carboxyamino-1-(5-phospho-D-ribosyl)imidazole carboxymutase (MNXR591_i), EC 5.4.99.18
   5-amino-1-(5-phosphonato-D-ribosyl)imidazole-4-carboxylate <=> 5-carboxylatoamino-1-(5-O-phosphonato-D-ribosyl)imidazole(3-)  (intracellular)
   Genes: purE

78. ATP:ADP phosphatransferase (MNXR883_i), EC 2.4.2.12, 2.7.4.6, 3.6.4.10
   ATP + ADP <=> ATP + ADP  (intracellular)
   Genes: ndk or pyk

79. ATP:AMP phosphotransferase (MNXR479_i), EC 2.7.4.3
   AMP + ATP <=> 2 ADP  (intracellular)
   Genes: BME_RS03885 or BME_RS06180

80. ATP:IDP phosphotransferase (MNXR55766_i), EC 2.7.4.6
   H(+) + ATP + IDP <=> ITP(3-) + ADP  (intracellular)
   Genes: ndk

81. 5-hydroxyisourate amidohydrolase (MNXR8375_i), EC 3.5.2.17
   H(+) + 5-hydroxy-2-oxo-4-ureido-2,5-dihydro-1H-imidazole-5-carboxylate <=> 5-hydroxyisouric acid + H2O  (intracellular)
   Genes: uraH

82. guanosine 3'-diphosphate 5'-triphosphate 5'-phosphohydrolase (MNXR55609_i), EC 3.6.1.11, 3.6.1.40
   2 H(+) + guanosine 3',5'-bis(diphosphate) + phosphate <=> H(+) + guanosine 3'-diphosphate 5'-triphosphate + H2O  (intracellular)
   Genes: ppx or BME_RS13120

83. P1,P4-bis(5'-adenosyl)-tetraphosphate adenylohydrolase (MNXR735_i), EC 3.6.1.17, 3.6.1.61
   2 H(+) + AMP + ATP <=> P(1),P(4)-bis(5'-adenosyl) tetraphosphate(4-) + H2O  (intracellular)
   Genes: BME_RS04685

84. ATP phosphohydrolase (MNXR892_i), EC 3.6.3.6
   H2O + ATP <=> H(+) + ADP + phosphate  (intracellular)
   Genes: mazG

85. ATP:dIDP phosphotransferase (MNXR55758_i), EC 2.7.4.6
   dIDP + ATP <=> dITP + ADP  (intracellular)
   Genes: ndk

86. ATP:adenosine 5'-phosphotransferase (MNXR486_i), EC 2.7.1.20, 2.7.1.74
   H(+) + AMP + ADP <=> adenosine + ATP  (intracellular)
   Genes: surE

87. Adenosine 5'-monophosphate phosphohydrolase (MNXR3880_i), EC 3.1.3.1, 3.1.3.2, 3.1.3.31, 3.1.3.5, 3.1.3.6, 3.6.1.11, 3.6.1.5, 3.6.1.9
   adenosine + phosphate <=> AMP + H2O  (intracellular)
   Genes: surE